One subsystem of BiGGr 562_5742, a genome-scale metabolic model of Escherichia coli (genome 562.5742): 3 reactions and 2 genes.
The model file names no subsystems; reactions are grouped by the subsystem or pathway that their identifiers have in BiGG, VMH, KEGG or MetaCyc, so a group may be only a fragment of its pathway.

1. guanylate cyclase, EC 4.6.1.1, 4.6.1.2
   GTP(4-) -> 3',5'-cyclic GMP(1-) + diphosphate(3-)  (cytosol)
   Rhea 13665

2. guanosine-5'-triphosphate,3'-diphosphate diphosphatase, EC 3.6.1.11, 3.6.1.40
   guanosine 3'-diphosphate 5'-triphosphate(7-) + H2O -> hydron + phosphate + guanosine 3',5'-bis(diphosphate)(6-)  (cytosol)
   Genes: MNFGAFFD_00076
   Rhea 13073

3. guanine deaminase, EC 3.5.4.3
   guanine + H2O + hydron -> ammonium + 7H-xanthine  (cytosol)
   Genes: MNFGAFFD_03748

Genes: MNFGAFFD_03748, MNFGAFFD_00076

Subsystem: Purine metabolism